C_beijerinckii_791 (DriesClose/Validation-PaRMMoSaHN): UDP-N-acetylmuramoyl-pentapeptide biosynthesis III (meso-diaminopimelate containing)
Organism: an organism or community that the file does not name
8 reactions and 8 genes.

reaction | equation | compartment | EC | gene rule | PMID
Phosphoenolpyruvate:UDP-N-acetyl-D-glucosamine 1-carboxyvinyl-transferase | Phosphoenolpyruvate + UDP-N-acetylglucosamine -> Phosphate + UDP-N-acetylglucosamine enolpyruvate | cytosol | 2.5.1.7 | HFBJIN_02390 or HFBJIN_26170 | -
UDP-N-acetylmuramate:NADP+ oxidoreductase | H+ + NADH + UDP-N-acetylglucosamine enolpyruvate -> NAD + UDP-MurNAc | cytosol | 1.3.1.98, 1.1.1.158 | HFBJIN_24705 | -
UDP-N-acetylmuramate:L-alanine ligase (ADP-forming) | ATP + L-Alanine + UDP-MurNAc -> Phosphate + H+ + ADP + UDP-N-acetylmuramoyl-L-alanine | cytosol | 6.3.2.8 | HFBJIN_00440 | -
UDP-N-acetylmuramate:NADP+ oxidoreductase | H+ + NADPH + UDP-N-acetylglucosamine enolpyruvate -> NADP + UDP-MurNAc | cytosol | 1.3.1.98, 1.1.1.158 | HFBJIN_24705 | -
D-AlanineD-Alanine ligase (ADP-forming) | ATP + 2 D-Alanine -> Phosphate + H+ + ADP + Ala-Ala | cytosol | 6.3.2.4 | HFBJIN_03170 | -
UDP-N-acetylmuramoyl-L-alanyl-D-glutamyl-L-lysine:alanyl-D-alanine ligase (ADP-forming) | ATP + Ala-Ala + UDP-N-acetylmuramoyl-L-alanyl-D-glutamyl-L-lysine -> Phosphate + H+ + ADP + UDP-N-acetylmuramoyl-L-alanyl-D-glutamyl-L-lysyl-D-alanyl-D-alanine | cytosol | 6.3.2.10 | HFBJIN_08555 | -
UDP-N-acetylmuramoyl-L-alanyl-D-glutamyl-meso-2,6-diaminoheptanedioate:D-alanyl-D-alanine ligase(ADP-forming) | ATP + Ala-Ala + UDP-N-acetylmuramoyl-L-alanyl-D-gamma-glutamyl-meso-2-6-diaminopimelate -> Phosphate + H+ + ADP + UDP-N-acetylmuramoyl-L-alanyl-D-glutamyl-6-carboxy-L-lysyl-D-alanyl- D-alanine | cytosol | 6.3.2.10 | HFBJIN_08555 | -
UDP-N-acetylmuramoyl-L-alanyl-D-glutamate:(L)-meso-2,6-diaminoheptanedioate gamma-ligase (ADP-forming) | ATP + meso-2,6-Diaminopimelate + UDP-N-acetylmuramoyl-L-alanyl-D-glutamate -> Phosphate + H+ + ADP + UDP-N-acetylmuramoyl-L-alanyl-D-gamma-glutamyl-meso-2-6-diaminopimelate | cytosol | 6.3.2.13 | HFBJIN_07295 or HFBJIN_08550 | -